One subsystem of lane122s000601_bin.5.o (franciscozorrilla/soil_auxo), a genome-scale metabolic model of an organism or community that the file does not name: 5 reactions and 2 genes.
The model file names no subsystems; reactions are grouped by the subsystem or pathway that their identifiers have in BiGG, VMH, KEGG or MetaCyc, so a group may be only a fragment of its pathway.

- AMP + Inorganic triphosphate ⇌ ADP + Diphosphate in the cytosol. Adenylate kinase (Inorganic triphosphate) (EC 2.7.4.3), encoded by k141_612079_flag_1_multi_8_0000_len_16302_8.
- ATP + Deoxyadenosine → ADP + DAMP + H+ in the cytosol. Deoxyadenosine kinase, no gene assigned.
- ATP + Deoxyguanosine → ADP + DGMP + H+ in the cytosol. ATP deoxyguanosine 5'-phosphotransferase, no gene assigned.
- ATP + Deoxyribose → 2-Deoxy-D-ribose 5-phosphate + ADP + H+ in the cytosol. Deoxyribokinase, no gene assigned.
- 5-Methylcytosine + H2O + H+ → Ammonium + Thymine in the cytosol. 5-Methylcytosine aminohydrolase (EC 3.5.4.1), encoded by k141_272486_flag_0_multi_5_9991_len_67493_40.

Genes: k141_612079_flag_1_multi_8_0000_len_16302_8, k141_272486_flag_0_multi_5_9991_len_67493_40

Subsystem: Nucleotide Metabolism